A KEGG organism pathway
Organism: Listeria monocytogenes SLCC2540 (serotype 3b) (Prokaryotes > Bacteria > Bacilli > Listeria)
Derived from the reference map by orthology, which does not show that the pathway is active here.

Genes
* LMOSLCC2540_0958: undacaprenyl-phosphate N-acetylglucosaminyltransferase [K02851; EC 2.7.8.33, 2.7.8.35]
* LMOSLCC2540_2552: glycosyl transferase, group 4 family protein [K02851; EC 2.7.8.33, 2.7.8.35]
* cysE (LMOSLCC2540_0244): serine O-acetyltransferase [K00640; EC 2.3.1.30]

The pathway described above: Exopolysaccharide biosynthesis - Listeria monocytogenes SLCC2540 (serotype 3b)
KEGG pathway lmot00543
Class: Metabolism > Glycan biosynthesis and metabolism

Extracellular polysaccharides or exopolysaccharides (EPS) are diverse macromolecules synthesized by microorganisms and secreted into the surrounding environment. Major parts of biofilms for bacterial communities are formed by exopolysaccharides, such as colonic acid, alginate, Psl polysaccharide, poly-N-acetyl-glucosamine and vibrio polysaccharide. Other examples of EPSs include amylovoran and stewartan in plant-pathogenic bacteria, as well as industrially used xanthan.
